A KEGG organism pathway
Organism: Lactococcus garvieae ATCC 49156 (Prokaryotes > Bacteria > Bacilli > Lactococcus)
The steps and any description are KEGG's general ones. This genome's genes are matched to them by orthology.

[Reactions]
  L-Tyrosine => L-Tyrosyl-tRNA(Tyr). ATP + L-Tyrosine + tRNA(Tyr) <=> AMP + Diphosphate + L-Tyrosyl-tRNA(Tyr) (R02918, EC 6.1.1.1). Catalysed by tyrosyl-tRNA synthetase: LCGT_0256.
  L-Alanine => L-Alanyl-tRNA. ATP + L-Alanine + tRNA(Ala) <=> AMP + Diphosphate + L-Alanyl-tRNA (R03038, EC 6.1.1.7). Catalysed by alanyl-tRNA synthetase: LCGT_0470.
  L-Arginine => L-Arginyl-tRNA(Arg). ATP + L-Arginine + tRNA(Arg) <=> AMP + Diphosphate + L-Arginyl-tRNA(Arg) (R03646, EC 6.1.1.19). Catalysed by arginyl-tRNA synthetase: LCGT_1900.
  L-Asparagine => L-Asparaginyl-tRNA(Asn). ATP + L-Asparagine + tRNA(Asn) <=> AMP + Diphosphate + L-Asparaginyl-tRNA(Asn) (R03648, EC 6.1.1.22). Catalysed by asparaginyl-tRNA synthetase: LCGT_1479.
  L-Asparaginyl-tRNA(Asn) => L-Aspartyl-tRNA(Asn). L-Asparaginyl-tRNA(Asn) + L-Glutamate + Orthophosphate + ADP <=> L-Aspartyl-tRNA(Asn) + L-Glutamine + ATP + H2O (R04212, EC 6.3.5.6). Catalysed by aspartyl-tRNA(Asn)/glutamyl-tRNA(Gln) amidotransferase subunit A: LCGT_0079; aspartyl-tRNA(Asn)/glutamyl-tRNA(Gln) amidotransferase subunit B: LCGT_0080; aspartyl-tRNA(Asn)/glutamyl-tRNA(Gln) amidotransferase subunit C: LCGT_0078.
  L-Cysteine => L-Cysteinyl-tRNA(Cys). ATP + L-Cysteine + tRNA(Cys) <=> AMP + Diphosphate + L-Cysteinyl-tRNA(Cys) (R03650, EC 6.1.1.16). Catalysed by cysteinyl-tRNA synthetase: LCGT_1596.
  L-Glutamate => L-Glutamyl-tRNA(Gln). ATP + L-Glutamate + tRNA(Gln) <=> AMP + Diphosphate + L-Glutamyl-tRNA(Gln) (R03651, EC 6.1.1.24). Catalysed by nondiscriminating glutamyl-tRNA synthetase: LCGT_0193.
  Glutaminyl-tRNA => L-Glutamyl-tRNA(Gln). Glutaminyl-tRNA + L-Glutamate + Orthophosphate + ADP <=> L-Glutamyl-tRNA(Gln) + L-Glutamine + ATP + H2O (R03905, EC 6.3.5.7). Catalysed by aspartyl-tRNA(Asn)/glutamyl-tRNA(Gln) amidotransferase subunit A: LCGT_0079; aspartyl-tRNA(Asn)/glutamyl-tRNA(Gln) amidotransferase subunit B: LCGT_0080; aspartyl-tRNA(Asn)/glutamyl-tRNA(Gln) amidotransferase subunit C: LCGT_0078.
  Glycine => Glycyl-tRNA(Gly). ATP + Glycine + tRNA(Gly) <=> AMP + Diphosphate + Glycyl-tRNA(Gly) (R03654, EC 6.1.1.14). Catalysed by glycyl-tRNA synthetase alpha chain: LCGT_0783; glycyl-tRNA synthetase beta chain: LCGT_0784.
  L-Histidine => L-Histidyl-tRNA(His). ATP + L-Histidine + tRNA(His) <=> AMP + Diphosphate + L-Histidyl-tRNA(His) (R03655, EC 6.1.1.21). Catalysed by histidyl-tRNA synthetase: LCGT_1687.
  L-Isoleucine => L-Isoleucyl-tRNA(Ile). ATP + L-Isoleucine + tRNA(Ile) <=> AMP + Diphosphate + L-Isoleucyl-tRNA(Ile) (R03656, EC 6.1.1.5). Catalysed by isoleucyl-tRNA synthetase: LCGT_1609.
  L-Leucine => L-Leucyl-tRNA. ATP + L-Leucine + tRNA(Leu) <=> AMP + Diphosphate + L-Leucyl-tRNA (R03657, EC 6.1.1.4). Catalysed by leucyl-tRNA synthetase: LCGT_0691.
  L-Lysine => L-Lysyl-tRNA. ATP + L-Lysine + tRNA(Lys) <=> AMP + Diphosphate + L-Lysyl-tRNA (R03658, EC 6.1.1.6). Catalysed by lysyl-tRNA synthetase, class II: LCGT_0249.
  L-Methionine => L-Methionyl-tRNA. ATP + L-Methionine + tRNA(Met) <=> AMP + Diphosphate + L-Methionyl-tRNA (R03659, EC 6.1.1.10). Catalysed by methionyl-tRNA synthetase: LCGT_0527.
  L-Methionyl-tRNA + 10-Formyltetrahydrofolate <=> Tetrahydrofolate + N-Formylmethionyl-tRNA (R03940, EC 2.1.2.9). Catalysed by methionyl-tRNA formyltransferase: LCGT_1629.
  L-Phenylalanine => L-Phenylalanyl-tRNA(Phe). ATP + L-Phenylalanine + tRNA(Phe) <=> AMP + Diphosphate + L-Phenylalanyl-tRNA(Phe) (R03660, EC 6.1.1.20). Catalysed by phenylalanyl-tRNA synthetase alpha chain: LCGT_1674; phenylalanyl-tRNA synthetase beta chain: LCGT_1673.
  L-Proline => L-Prolyl-tRNA(Pro). ATP + L-Proline + tRNA(Pro) <=> AMP + Diphosphate + L-Prolyl-tRNA(Pro) (R03661, EC 6.1.1.15). Catalysed by prolyl-tRNA synthetase: LCGT_1830.
  L-Serine => L-Seryl-tRNA(Ser). ATP + L-Serine + tRNA(Ser) <=> AMP + Diphosphate + L-Seryl-tRNA(Ser) (R03662, EC 6.1.1.11). Catalysed by seryl-tRNA synthetase: LCGT_0482.
  L-Threonine => L-Threonyl-tRNA(Thr). ATP + L-Threonine + tRNA(Thr) <=> AMP + Diphosphate + L-Threonyl-tRNA(Thr) (R03663, EC 6.1.1.3). Catalysed by threonyl-tRNA synthetase: LCGT_1653.
  L-Tryptophan => L-Tryptophanyl-tRNA(Trp). ATP + L-Tryptophan + tRNA(Trp) <=> AMP + Diphosphate + L-Tryptophanyl-tRNA(Trp) (R03664, EC 6.1.1.2). Catalysed by tryptophanyl-tRNA synthetase: LCGT_0036.
  L-Valine => L-Valyl-tRNA(Val). ATP + L-Valine + tRNA(Val) <=> AMP + Diphosphate + L-Valyl-tRNA(Val) (R03665, EC 6.1.1.9). Catalysed by valyl-tRNA synthetase: LCGT_1867.
  L-Aspartate => L-Aspartyl-tRNA(Asp). tRNA(Asp) + L-Aspartate + ATP <=> L-Aspartyl-tRNA(Asp) + Diphosphate + AMP (R05577, EC 6.1.1.12). Catalysed by aspartyl-tRNA synthetase: LCGT_1686.
  L-Glutamate => L-Glutamyl-tRNA(Glu). tRNA(Glu) + L-Glutamate + ATP <=> L-Glutamyl-tRNA(Glu) + Diphosphate + AMP (R05578, EC 6.1.1.24). Catalysed by nondiscriminating glutamyl-tRNA synthetase: LCGT_0193.
  L-Serine => L-Seryl-tRNA(Sec). ATP + L-Serine + tRNA(Sec) <=> AMP + Diphosphate + L-Seryl-tRNA(Sec) (R08218, EC 6.1.1.11). Catalysed by seryl-tRNA synthetase: LCGT_0482.

[Other genes on the map]
  LCGT_tRNA39: tRNA-Ala [K14218]
  LCGT_tRNA50: tRNA-Ala [K14218]
  LCGT_tRNA51: tRNA-Ala [K14218]
  LCGT_tRNA59: tRNA-Ala [K14218]
  LCGT_tRNA62: tRNA-Ala [K14218]
  LCGT_tRNA12: tRNA-Arg [K14219]
  LCGT_tRNA13: tRNA-Arg [K14219]
  LCGT_tRNA17: tRNA-Arg [K14219]
  LCGT_tRNA32: tRNA-Arg [K14219]
  LCGT_tRNA41: tRNA-Arg [K14219]
  LCGT_tRNA07: tRNA-Asn [K14220]
  LCGT_tRNA60: tRNA-Asn [K14220]
  LCGT_tRNA37: tRNA-Asp [K14221]
  LCGT_tRNA48: tRNA-Asp [K14221]
  LCGT_tRNA11: tRNA-Cys [K14222]
  LCGT_tRNA15: tRNA-Gln [K14223]
  LCGT_tRNA54: tRNA-Gln [K14223]
  LCGT_tRNA01: tRNA-Glu [K14224]
  LCGT_tRNA61: tRNA-Glu [K14224]
  LCGT_tRNA05: tRNA-Gly [K14225]
  LCGT_tRNA26: tRNA-Gly [K14225]
  LCGT_tRNA33: tRNA-Gly [K14225]
  LCGT_tRNA44: tRNA-Gly [K14225]
  LCGT_tRNA55: tRNA-His [K14226]
  LCGT_tRNA06: tRNA-Ile [K14227]
  LCGT_tRNA25: tRNA-Ile [K14227]
  LCGT_tRNA09: tRNA-Leu [K14228]
  LCGT_tRNA35: tRNA-Leu [K14228]
  LCGT_tRNA42: tRNA-Leu [K14228]
  LCGT_tRNA43: tRNA-Leu [K14228]
  LCGT_tRNA46: tRNA-Leu [K14228]
  LCGT_tRNA52: tRNA-Leu [K14228]
  LCGT_tRNA53: tRNA-Leu [K14228]
  LCGT_tRNA08: tRNA-Lys [K14229]
  LCGT_tRNA20: tRNA-Lys [K14229]
  LCGT_tRNA36: tRNA-Lys [K14229]
  LCGT_tRNA47: tRNA-Lys [K14229]
  LCGT_tRNA03: tRNA-Met [K14230]
  LCGT_tRNA14: tRNA-Met [K14230]
  LCGT_tRNA18: tRNA-Met [K14230]
  LCGT_tRNA19: tRNA-Met [K14230]
  LCGT_tRNA22: tRNA-Met [K14230]
  LCGT_tRNA23: tRNA-Met [K14230]
  LCGT_tRNA29: tRNA-Met [K14230]
  LCGT_tRNA30: tRNA-Met [K14230]
  LCGT_tRNA04: tRNA-Phe [K14231]
  LCGT_tRNA27: tRNA-Phe [K14231]
  LCGT_tRNA31: tRNA-Pro [K14232]
  LCGT_tRNA40: tRNA-Pro [K14232]
  LCGT_tRNA02: tRNA-Ser [K14233]
  LCGT_tRNA16: tRNA-Ser [K14233]
  LCGT_tRNA24: tRNA-Ser [K14233]
  LCGT_tRNA28: tRNA-Ser [K14233]
  LCGT_tRNA10: tRNA-Thr [K14234]
  LCGT_tRNA21: tRNA-Thr [K14234]
  LCGT_tRNA34: tRNA-Thr [K14234]
  LCGT_tRNA45: tRNA-Thr [K14234]
  LCGT_tRNA56: tRNA-Trp [K14235]
  LCGT_tRNA57: tRNA-Tyr [K14236]
  LCGT_tRNA38: tRNA-Val [K14237]
  LCGT_tRNA49: tRNA-Val [K14237]
  LCGT_tRNA58: tRNA-Val [K14237]

[Compounds on the reference map, across all species]
L-Glutamate; Glycine; L-Alanine; L-Lysine; L-Aspartate; L-Arginine; L-Glutamine; L-Serine; L-Methionine; L-Tryptophan; L-Phenylalanine; L-Tyrosine; L-Cysteine; Tetrahydrofolate; L-Leucine; L-Histidine; L-Proline; L-Asparagine; L-Valine; L-Threonine; 10-Formyltetrahydrofolate; L-Isoleucine; L-Alanyl-tRNA; O-Phospho-L-serine; L-Lysyl-tRNA; L-Leucyl-tRNA; L-Arginyl-tRNA(Arg); Glutaminyl-tRNA; Glycyl-tRNA(Gly); L-Methionyl-tRNA; L-Seryl-tRNA(Ser); L-Valyl-tRNA(Val); L-Prolyl-tRNA(Pro); L-Tyrosyl-tRNA(Tyr); L-Aspartyl-tRNA(Asp); L-Glutamyl-tRNA(Glu); L-Histidyl-tRNA(His); L-Threonyl-tRNA(Thr); L-Cysteinyl-tRNA(Cys); L-Isoleucyl-tRNA(Ile); N-Formylmethionyl-tRNA; L-Asparaginyl-tRNA(Asn); L-Phenylalanyl-tRNA(Phe); L-Tryptophanyl-tRNA(Trp); L-Glutamyl-tRNA(Gln); L-Aspartyl-tRNA(Asn); L-Seryl-tRNA(Sec); L-Selenocysteinyl-tRNA(Sec); L-Pyrrolysine; O-Phosphoseryl-tRNA(Sec); O-Phosphoseryl-tRNA(Cys); L-Pyrrolysyl-tRNA(Pyl)

Name of this pathway: Aminoacyl-tRNA biosynthesis - Lactococcus garvieae ATCC 49156
KEGG pathway lgr00970
Class: Genetic Information Processing > Translation

[Related pathways]
  Alanine, aspartate and glutamate metabolism; Glycine, serine and threonine metabolism; Cysteine and methionine metabolism; Valine, leucine and isoleucine biosynthesis; Lysine biosynthesis; Arginine and proline metabolism; Tryptophan metabolism; Phenylalanine, tyrosine and tryptophan biosynthesis
